model_Enovogranatense_leaf (Grupo-de-Diseno-de-Productos-y-Procesos/GEMs-E.-novogranatense): Folate biosynthesis
Organism: an organism or community that the file does not name
14 reactions and 16 genes.
The model file names no subsystems; reactions are grouped by the subsystem or pathway that their identifiers have in BiGG, VMH, KEGG or MetaCyc, so a group may be only a fragment of its pathway.

reaction | equation | compartment | EC | gene rule | PMID
Tetrahydrofolate:L-glutamate gamma-ligase (ADP-forming) | ATP + L-Glutamate + Tetrahydrofolate <-> ADP + Phosphate + H+ + THF-L-glutamate | cytosol | 6.3.2.17 | KAJ8753018.1 or KAJ8761410.1 or KAJ8899038.1 | -
Tetrahydrofolate:L-glutamate gamma-ligase (ADP-forming) | ATP + L-Glutamate + Tetrahydrofolate <-> ADP + Phosphate + H+ + THF-L-glutamate | m0 | 6.3.2.17 | KAJ8753018.1 or KAJ8761410.1 or KAJ8899038.1 | -
chorismate:L-glutamine aminotransferase | L-Glutamine + Chorismate <-> L-Glutamate + ADC | d0 | 2.6.1.85 | KAJ8765892.1 | -
Tetrahydrofolate:L-glutamate gamma-ligase (ADP-forming) | ATP + L-Glutamate + Tetrahydrofolate <-> ADP + Phosphate + H+ + THF-L-glutamate | d0 | 6.3.2.17 | KAJ8753018.1 or KAJ8761410.1 or KAJ8899038.1 | -
4-amino-4-deoxychorismate lyase | ADC <-> Pyruvate + H+ + ABEE | d0 | 4.1.3.38 | KAJ8751781.1 or KAJ8755081.1 | -
ATP:2-amino-4-hydroxy-6-hydroxymethyl-7,8-dihydropteridine | ATP + 6-hydroxymethyl dihydropterin <-> AMP + H+ + 2-Amino-4-hydroxy-6-hydroxymethyl-7-8-dihydropteridinediphosphate | m0 | 2.7.6.3 | KAJ8759718.1 | -
2-Amino-4-hydroxy-6-hydroxymethyl-7,8-dihydropteridine- | ABEE + 2-Amino-4-hydroxy-6-hydroxymethyl-7-8-dihydropteridinediphosphate <-> PPi + H+ + Dihydropteroate | m0 | 2.5.1.15 | KAJ8759718.1 | -
7,8-dihydrofolate synthetase | ATP + L-Glutamate + Dihydropteroate <-> ADP + Phosphate + H+ + Dihydrofolate | m0 | 6.3.2.12, 6.3.2.17 | KAJ8747859.1 or KAJ8747946.1 or KAJ8748101.1 | -
2-Amino-4-hydroxy-6-(D-erythro-1,2,3-trihydroxypropyl)-7,8- | Dihydroneopterin <-> Glycolaldehyde + 6-hydroxymethyl dihydropterin | cytosol | 4.1.2.25 | KAJ8752284.1 or KAJ8752309.1 or KAJ8752340.1 or KAJ8752363.1 or KAJ8900124.1 | -
ATP:2-amino-4-hydroxy-6-hydroxymethyl-7,8-dihydropteridine | ATP + 6-hydroxymethyl dihydropterin <-> AMP + H+ + 2-Amino-4-hydroxy-6-hydroxymethyl-7-8-dihydropteridinediphosphate | cytosol | 2.7.6.3 | KAJ8759718.1 | -
2-Amino-4-hydroxy-6-hydroxymethyl-7,8-dihydropteridine- | ABEE + 2-Amino-4-hydroxy-6-hydroxymethyl-7-8-dihydropteridinediphosphate <-> PPi + H+ + Dihydropteroate | cytosol | 2.5.1.15 | KAJ8759718.1 | -
Dihydroneopterin monophosphate dephosphorylase | Phosphate + Dihydroneopterin <-> H2O + Dihydroneopterin phosphate | cytosol | 3.6.1.- | KAJ8771927.1 | -
Dihydroneopterin triphosphate pyrophosphatase | H2O + 7,8-Dihydroneopterin 3'-triphosphate <-> PPi + 2 H+ + Dihydroneopterin phosphate | cytosol | 3.6.1.67, 3.6.1.- | - | -
4-amino-4-deoxychorismate lyase | ADC <-> Pyruvate + H+ + ABEE | cytosol | 4.1.3.38 | KAJ8751781.1 or KAJ8755081.1 | -